One subsystem of Model Exported from COBRA Toolbox (hongzhonglu/yeast_GEM_multi_omics_analysis), a genome-scale metabolic model of Saccharomyces cerevisiae S288C: 9 reactions and 6 genes.

reaction | equation | compartment | EC | gene rule | PMID
4-amino-5-hydroxymethyl-2-methylpyrimidine synthetase | 5'-phosphoribosyl-5-aminoimidazole -> 4-amino-5-hydroxymethyl-2-methylpyrimidine + glycolaldehyde + H+ + phosphate | cytoplasm | - | THI5 [YFL058W] | -
hydroxymethylpyrimidine kinase (ATP) | 4-amino-5-hydroxymethyl-2-methylpyrimidine + ATP -> 4-amino-2-methyl-5-phosphomethylpyrimidine + ADP + H+ | cytoplasm | - | THI20 [YOL055C] or THI21 [YPL258C] or THI22 [YPR121W] | -
phosphomethylpyrimidine kinase | 4-amino-2-methyl-5-phosphomethylpyrimidine + ATP -> 4-amino-2-methyl-5-diphosphomethylpyrimidine + ADP | cytoplasm | - | THI20 [YOL055C] or THI21 [YPL258C] or THI22 [YPR121W] | -
thiamine-phosphate diphosphorylase | 4-amino-2-methyl-5-diphosphomethylpyrimidine + 4-methyl-5-(2-phosphonooxyethyl)thiazole + H+ -> diphosphate + TMP | cytoplasm | - | THI6 [YPL214C] | -
thiamine-phosphate kinase | ATP + TMP -> ADP + TDP | cytoplasm | - | - | -
thiaminase | H2O + thiamine -> 4-amino-5-hydroxymethyl-2-methylpyrimidine + 5-(2-hydroxyethyl)-4-methylthiazole + H+ | cytoplasm | - | - | -
thiazole phosphate synthesis (ribose 5-phosphate) | H+ + L-cysteine + L-glycine + O-acetyl-L-homoserine + ribose-5-phosphate -> 4-methyl-5-(2-phosphonooxyethyl)thiazole + acetate + ammonium + carbon dioxide + gamma-aminobutyrate + 3 H2O + pyruvate | cytoplasm | - | - | -
thiazole phosphate synthesis (xylulose 5-phosphate) | D-xylulose 5-phosphate + H+ + L-cysteine + L-glycine + O-acetyl-L-homoserine -> 4-methyl-5-(2-phosphonooxyethyl)thiazole + acetate + ammonium + carbon dioxide + gamma-aminobutyrate + 3 H2O + pyruvate | cytoplasm | - | - | -
farnesyl diphosphatase | farnesyl diphosphate + H2O -> diphosphate + farnesol | cytoplasm | - | PHO8 [YDR481C] | -

Subsystem: Thiamine metabolism